One subsystem of iECNA114_1301 (pascalaldo/bigg_models_data), a genome-scale metabolic model of an organism or community that the file does not name: 134 reactions and 52 genes.

reaction | equation | compartment | EC | gene rule | PMID
3-oxoacyl-[acyl-carrier-protein] reductase (n-C4:0) | H+ + NADPH + Acetoacetyl-ACP ⇌ NADP+ + (3R)-3-Hydroxyacyl-[acyl-carrier protein] | cytosol | 1.1.1.100 | ECNA114_1150 | -
3-hydroxyacyl-[acyl-carrier-protein] dehydratase (n-C4:0) | (3R)-3-Hydroxyacyl-[acyl-carrier protein] → But-2-enoyl-[acyl-carrier protein] + H2O | cytosol | 4.2.1.58 | ECNA114_1032 or ECNA114_0170 | -
enoyl-[acyl-carrier-protein] reductase (NADH) (n-C4:0) | H+ + But-2-enoyl-[acyl-carrier protein] + NADH → Butyryl-ACP (n-C4:0ACP) + NAD+ | cytosol | 2.3.1.- | ECNA114_1480 | -
3-oxoacyl-[acyl-carrier-protein] synthase (n-C6:0) | Butyryl-ACP (n-C4:0ACP) + H+ + Malonyl-[acyl-carrier protein] → acyl carrier protein + 3-Oxohexanoyl-[acyl-carrier protein] + CO2 | cytosol | 2.3.1.86 | ECNA114_1152 or ECNA114_2414 | -
3-oxoacyl-[acyl-carrier-protein] reductase (n-C6:0) | H+ + NADPH + 3-Oxohexanoyl-[acyl-carrier protein] ⇌ NADP+ + (R)-3-Hydroxyhexanoyl-[acyl-carrier protein] | cytosol | 1.1.1.100, 2.3.1.-, 2.3.1.85 | ECNA114_1150 | -
3-hydroxyacyl-[acyl-carrier-protein] dehydratase (n-C6:0) | (R)-3-Hydroxyhexanoyl-[acyl-carrier protein] → trans-Hex-2-enoyl-[acyl-carrier protein] + H2O | cytosol | 2.3.1.-, 2.3.1.85, 2.3.1.86 | ECNA114_1032 or ECNA114_0170 | -
enoyl-[acyl-carrier-protein] reductase (NADH) (n-C6:0) | H+ + NADH + trans-Hex-2-enoyl-[acyl-carrier protein] → Hexanoyl-ACP (n-C6:0ACP) + NAD+ | cytosol | 2.3.1.- | ECNA114_1480 | -
3-oxoacyl-[acyl-carrier-protein] synthase (n-C8:0) | H+ + Malonyl-[acyl-carrier protein] + Hexanoyl-ACP (n-C6:0ACP) → 3-Oxooctanoyl-[acyl-carrier protein] + acyl carrier protein + CO2 | cytosol | 2.3.1.86 | ECNA114_2414 or ECNA114_1152 | -
3-oxoacyl-[acyl-carrier-protein] reductase (n-C8:0) | H+ + NADPH + 3-Oxooctanoyl-[acyl-carrier protein] ⇌ NADP+ + (R)-3-Hydroxyoctanoyl-[acyl-carrier protein] | cytosol | 1.1.1.100, 2.3.1.-, 2.3.1.85 | ECNA114_1150 | -
3-hydroxyacyl-[acyl-carrier-protein] dehydratase (n-C8:0) | (R)-3-Hydroxyoctanoyl-[acyl-carrier protein] → H2O + trans-Oct-2-enoyl-[acyl-carrier protein] | cytosol | 2.3.1.-, 2.3.1.85, 2.3.1.86 | ECNA114_1032 or ECNA114_0170 | -
enoyl-[acyl-carrier-protein] reductase (NADH) (n-C8:0) | H+ + NADH + trans-Oct-2-enoyl-[acyl-carrier protein] → Octanoyl-ACP (n-C8:0ACP) + NAD+ | cytosol | 2.3.1.- | ECNA114_1480 | -
3-oxoacyl-[acyl-carrier-protein] synthase (n-C10:0) | Octanoyl-ACP (n-C8:0ACP) + H+ + Malonyl-[acyl-carrier protein] → 3-Oxodecanoyl-[acyl-carrier protein] + acyl carrier protein + CO2 | cytosol | 2.3.1.86 | ECNA114_2414 or ECNA114_1152 | -
3-oxoacyl-[acyl-carrier-protein] reductase (n-C10:0) | 3-Oxodecanoyl-[acyl-carrier protein] + H+ + NADPH ⇌ NADP+ + (R)-3-Hydroxydecanoyl-[acyl-carrier protein] | cytosol | 1.1.1.100, 2.3.1.-, 2.3.1.85 | ECNA114_1150 | -
3-hydroxyacyl-[acyl-carrier-protein] dehydratase (n-C10:0) | (R)-3-Hydroxydecanoyl-[acyl-carrier protein] → trans-Dec-2-enoyl-[acyl-carrier protein] + H2O | cytosol | 2.3.1.-, 2.3.1.85, 2.3.1.86 | ECNA114_1032 or ECNA114_0170 | -
enoyl-[acyl-carrier-protein] reductase (NADH) (n-C10:0) | H+ + NADH + trans-Dec-2-enoyl-[acyl-carrier protein] → Decanoyl-ACP (n-C10:0ACP) + NAD+ | cytosol | 2.3.1.- | ECNA114_1480 | -
3-oxoacyl-[acyl-carrier-protein] synthase (n-C12:0) | H+ + Malonyl-[acyl-carrier protein] + Decanoyl-ACP (n-C10:0ACP) → acyl carrier protein + CO2 + 3-Oxododecanoyl-[acyl-carrier protein] | cytosol | 2.3.1.86 | ECNA114_1152 or ECNA114_2414 | -
3-oxoacyl-[acyl-carrier-protein] reductase (n-C12:0) | H+ + NADPH + 3-Oxododecanoyl-[acyl-carrier protein] ⇌ NADP+ + (R)-3-Hydroxydodecanoyl-[acyl-carrier protein] | cytosol | 1.1.1.100, 2.3.1.-, 2.3.1.85 | ECNA114_1150 | -
3-hydroxyacyl-[acyl-carrier-protein] dehydratase (n-C12:0) | (R)-3-Hydroxydodecanoyl-[acyl-carrier protein] → trans-Dodec-2-enoyl-[acyl-carrier protein] + H2O | cytosol | 2.3.1.-, 2.3.1.85, 2.3.1.86 | ECNA114_0170 or ECNA114_1032 | -
enoyl-[acyl-carrier-protein] reductase (NADH) (n-C12:0) | H+ + trans-Dodec-2-enoyl-[acyl-carrier protein] + NADH → Dodecanoyl-ACP (n-C12:0ACP) + NAD+ | cytosol | 2.3.1.- | ECNA114_1480 | -
3-oxoacyl-[acyl-carrier-protein] synthase (n-C14:0) | H+ + Malonyl-[acyl-carrier protein] + Dodecanoyl-ACP (n-C12:0ACP) → acyl carrier protein + CO2 + 3-Oxotetradecanoyl-[acyl-carrier protein] | cytosol | 2.3.1.86 | ECNA114_2414 or ECNA114_1152 | -
3-oxoacyl-[acyl-carrier-protein] reductase (n-C14:0) | H+ + 3-Oxotetradecanoyl-[acyl-carrier protein] + NADPH ⇌ NADP+ + (R)-3-Hydroxytetradecanoyl-[acyl-carrier protein] | cytosol | 1.1.1.100, 2.3.1.-, 2.3.1.85 | ECNA114_1150 | -
3-hydroxyacyl-[acyl-carrier-protein] dehydratase (n-C14:0) | (R)-3-Hydroxytetradecanoyl-[acyl-carrier protein] → trans-Tetradec-2-enoyl-[acyl-carrier protein] + H2O | cytosol | 2.3.1.-, 2.3.1.85, 2.3.1.86 | ECNA114_1032 or ECNA114_0170 | -
enoyl-[acyl-carrier-protein] reductase (NADH) (n-C14:0) | H+ + trans-Tetradec-2-enoyl-[acyl-carrier protein] + NADH → Myristoyl-ACP (n-C14:0ACP) + NAD+ | cytosol | 2.3.1.- | ECNA114_1480 | -
3-oxoacyl-[acyl-carrier-protein] synthase (n-C16:0) | H+ + Malonyl-[acyl-carrier protein] + Myristoyl-ACP (n-C14:0ACP) → 3-Oxohexadecanoyl-[acyl-carrier protein] + acyl carrier protein + CO2 | cytosol | 2.3.1.86 | ECNA114_2414 or ECNA114_1152 | -
3-oxoacyl-[acyl-carrier-protein] reductase (n-C16:0) | 3-Oxohexadecanoyl-[acyl-carrier protein] + H+ + NADPH ⇌ NADP+ + R-3-hydroxypalmitoyl-[acyl-carrier protein] | cytosol | 1.1.1.100, 2.3.1.-, 2.3.1.85 | ECNA114_1150 | -
3-hydroxyacyl-[acyl-carrier-protein] dehydratase (n-C16:0) | R-3-hydroxypalmitoyl-[acyl-carrier protein] → trans-Hexadec-2-enoyl-[acyl-carrier protein] + H2O | cytosol | 2.3.1.-, 2.3.1.85, 2.3.1.86 | ECNA114_1032 or ECNA114_0170 | -
enoyl-[acyl-carrier-protein] reductase (NADH) (n-C16:0) | H+ + NADH + trans-Hexadec-2-enoyl-[acyl-carrier protein] → Palmitoyl-ACP (n-C16:0ACP) + NAD+ | cytosol | 1.3.1.9 | ECNA114_1480 | -
3-oxoacyl-[acyl-carrier-protein] synthase (n-C18:0) | H+ + Malonyl-[acyl-carrier protein] + Palmitoyl-ACP (n-C16:0ACP) → acyl carrier protein + CO2 + 3-Oxooctadecanoyl-[acyl-carrier protein] | cytosol | 2.3.1.41 | ECNA114_1152 or ECNA114_2414 | -
3-oxoacyl-[acyl-carrier-protein] reductase (n-C18:0) | H+ + 3-Oxooctadecanoyl-[acyl-carrier protein] + NADPH ⇌ NADP+ + (R)-3-Hydroxyoctadecanoyl-[acyl-carrier protein] | cytosol | 1.1.1.100 | ECNA114_1150 | -
3-hydroxyacyl-[acyl-carrier-protein] dehydratase (n-C18:0) | (R)-3-Hydroxyoctadecanoyl-[acyl-carrier protein] → H2O + trans-octadec-2-enoyl-[acyl-carrier protein] | cytosol | 2.3.1.-, 4.2.1.-, 4.2.1.61 | ECNA114_1032 or ECNA114_0170 | -
enoyl-[acyl-carrier-protein] reductase (NADH) (n-C18:0) | H+ + NADH + trans-octadec-2-enoyl-[acyl-carrier protein] → Octadecanoyl-ACP (n-C18:0ACP) + NAD+ | cytosol | 1.3.1.9 | ECNA114_1480 | -
enoyl-[acyl-carrier-protein] reductase (NADPH) (n-C18:0) | H+ + NADPH + trans-octadec-2-enoyl-[acyl-carrier protein] → NADP+ + Octadecanoyl-ACP (n-C18:0ACP) | cytosol | 1.3.1.10 | ECNA114_1480 | -
acyl-[acyl-carrier-protein] synthetase (n-C14:0) | ATP + tetradecanoate (n-C14:0) + acyl carrier protein → AMP + Diphosphate + Myristoyl-ACP (n-C14:0ACP) | cytosol | 6.2.1.20 | ECNA114_2896 and ECNA114_1151 | -
fatty-acyl-ACP hydrolase | H2O + Myristoyl-ACP (n-C14:0ACP) → H+ + tetradecanoate (n-C14:0) + acyl carrier protein | cytosol | 3.1.2.14 | ECNA114_0381 | -
acyl-[acyl-carrier-protein] synthetase  (n-C14:1) | ATP + acyl carrier protein + tetradecenoate (n-C14:1) → AMP + cis-tetradec-7-enoyl-[acyl-carrier protein] (n-C14:1) + Diphosphate | cytosol | 6.2.1.20 | ECNA114_2896 and ECNA114_1151 | -
3-oxoacyl-[acyl-carrier-protein] synthase (n-C16:1) | cis-tetradec-7-enoyl-[acyl-carrier protein] (n-C14:1) + Malonyl-[acyl-carrier protein] + H+ → 3-oxo-cis-palm-9-eoyl-[acyl-carrier protein] + acyl carrier protein + CO2 | cytosol | 2.3.1.41 | ECNA114_2414 | -
3-oxoacyl-[acyl-carrier-protein] reductase (n-C16:1) | H+ + 3-oxo-cis-palm-9-eoyl-[acyl-carrier protein] + NADPH → (R)-3-hydroxy-cis-palm-9-eoyl-[acyl-carrier protein] + NADP+ | cytosol | 1.1.1.100 | ECNA114_1150 | -
3-hydroxyacyl-[acyl-carrier-protein] dehydratase (n-C16:1) | (R)-3-hydroxy-cis-palm-9-eoyl-[acyl-carrier protein] → H2O + trans-3-cis-9-palmitoleoyl-[acyl-carrier protein] | cytosol | 4.2.1.61 | ECNA114_0170 or ECNA114_1032 | -
enoyl-[acyl-carrier-protein] reductase (NADH) (n-C16:1) | trans-3-cis-9-palmitoleoyl-[acyl-carrier protein] + H+ + NADH → cis-hexadec-9-enoyl-[acyl-carrier protein] (n-C16:1) + NAD+ | cytosol | 1.3.1.9 | ECNA114_1480 | -
3-oxoacyl-[acyl-carrier-protein] synthase (n-C18:1) | H+ + Malonyl-[acyl-carrier protein] + cis-hexadec-9-enoyl-[acyl-carrier protein] (n-C16:1) → acyl carrier protein + CO2 + 3-oxo-cis-vacc-11-enoyl-[acyl-carrier protein] | cytosol | 2.3.1.179 | ECNA114_1152 | -
3-oxoacyl-[acyl-carrier-protein] reductase (n-C18:1) | H+ + NADPH + 3-oxo-cis-vacc-11-enoyl-[acyl-carrier protein] → NADP+ + (R)-3-hydroxy-cis-vacc-11-enoyl-[acyl-carrier protein] | cytosol | 1.1.1.100 | ECNA114_1150 | -
3-hydroxyacyl-[acyl-carrier-protein] dehydratase (n-C18:1) | (R)-3-hydroxy-cis-vacc-11-enoyl-[acyl-carrier protein] → H2O + trans-3-cis-11-vacceoyl-[acyl-carrier protein] | cytosol | 4.2.1.61 | ECNA114_1032 or ECNA114_0170 | -
enoyl-[acyl-carrier-protein] reductase (NADH) (n-C18:1) | H+ + NADH + trans-3-cis-11-vacceoyl-[acyl-carrier protein] → cis-octadec-11-enoyl-[acyl-carrier protein] (n-C18:1) + NAD+ | cytosol | 1.3.1.9 | ECNA114_1480 | -
enoyl-[acyl-carrier-protein] reductase (NADPH) (n-C18:1) | H+ + NADPH + trans-3-cis-11-vacceoyl-[acyl-carrier protein] → NADP+ + cis-octadec-11-enoyl-[acyl-carrier protein] (n-C18:1) | cytosol | 1.3.1.10 | ECNA114_1480 | -
acyl-[acyl-carrier-protein] synthetase  (n-C16:0) | Hexadecanoate (n-C16:0) + ATP + acyl carrier protein → AMP + Palmitoyl-ACP (n-C16:0ACP) + Diphosphate | cytosol | 6.2.1.20 | ECNA114_2896 and ECNA114_1151 | -
fatty-acyl-ACP hydrolase | H2O + Palmitoyl-ACP (n-C16:0ACP) → Hexadecanoate (n-C16:0) + H+ + acyl carrier protein | cytosol | 3.1.2.14 | ECNA114_0381 | -
acyl-[acyl-carrier-protein] synthetase  (n-C16:1) | ATP + acyl carrier protein + Hexadecenoate (n-C16:1) → AMP + Diphosphate + cis-hexadec-9-enoyl-[acyl-carrier protein] (n-C16:1) | cytosol | - | ECNA114_2896 and ECNA114_1151 | -
fatty-acyl-ACP hydrolase | H2O + cis-hexadec-9-enoyl-[acyl-carrier protein] (n-C16:1) → H+ + Hexadecenoate (n-C16:1) + acyl carrier protein | cytosol | 3.1.2.14 | ECNA114_0381 | -
acyl-[acyl-carrier-protein] synthetase  (n-C18:1) | ATP + octadecenoate (n-C18:1) + acyl carrier protein → AMP + cis-octadec-11-enoyl-[acyl-carrier protein] (n-C18:1) + Diphosphate | cytosol | - | ECNA114_2896 and ECNA114_1151 | -
acyl-[acyl-carrier-protein] synthetase  (n-C18:0) | ATP + octadecanoate (n-C18:0) + acyl carrier protein → AMP + Octadecanoyl-ACP (n-C18:0ACP) + Diphosphate | cytosol | 6.2.1.20 | ECNA114_2896 and ECNA114_1151 | -
acyl-[acyl-carrier-protein] synthetase  (n-C12:0) | ATP + Dodecanoate (n-C12:0) + acyl carrier protein → AMP + Diphosphate + Dodecanoyl-ACP (n-C12:0ACP) | cytosol | 6.2.1. | ECNA114_2896 and ECNA114_1151 | -
fatty-acyl-ACP hydrolase | H2O + Dodecanoyl-ACP (n-C12:0ACP) → H+ + acyl carrier protein + Dodecanoate (n-C12:0) | cytosol | 3.1.2.21 | ECNA114_0381 | -
acyl-[acyl-carrier-protein] synthetase  (n-C10:0) | ATP + acyl carrier protein + Decanoate (n-C10:0) → AMP + Diphosphate + Decanoyl-ACP (n-C10:0ACP) | cytosol | 6.2.1.20 | ECNA114_2896 and ECNA114_1151 | -
fatty-acyl-ACP hydrolase | H2O + Decanoyl-ACP (n-C10:0ACP) → H+ + acyl carrier protein + Decanoate (n-C10:0) | cytosol | 3.1.2.21 | ECNA114_0381 | -
acyl-[acyl-carrier-protein] synthetase  (n-C8:0) | ATP + octanoate (n-C8:0) + acyl carrier protein → AMP + Octanoyl-ACP (n-C8:0ACP) + Diphosphate | cytosol | 6.2.1. | ECNA114_2896 and ECNA114_1151 | -
fatty-acyl-ACP hydrolase | Octanoyl-ACP (n-C8:0ACP) + H2O → octanoate (n-C8:0) + H+ + acyl carrier protein | cytosol | 3.1.2.21 | ECNA114_0381 | -
enoyl-[acyl-carrier-protein] reductase (NADPH) (n-C16:1) | trans-3-cis-9-palmitoleoyl-[acyl-carrier protein] + H+ + NADPH → NADP+ + cis-hexadec-9-enoyl-[acyl-carrier protein] (n-C16:1) | cytosol | 1.3.1.10 | ECNA114_1480 | -
fatty-acyl-ACP hydrolase | cis-tetradec-7-enoyl-[acyl-carrier protein] (n-C14:1) + H2O → H+ + acyl carrier protein + tetradecenoate (n-C14:1) | cytosol | 3.1.2.14 | ECNA114_0381 | -
enoyl-[acyl-carrier-protein] reductase (NADPH) (n-C16:0) | H+ + trans-Hexadec-2-enoyl-[acyl-carrier protein] + NADPH → NADP+ + Palmitoyl-ACP (n-C16:0ACP) | cytosol | 1.3.1.10 | ECNA114_1480 | -
enoyl-[acyl-carrier-protein] reductase (NADPH) (n-C14:0) | H+ + trans-Tetradec-2-enoyl-[acyl-carrier protein] + NADPH → NADP+ + Myristoyl-ACP (n-C14:0ACP) | cytosol | 2.3.1.86 | ECNA114_1480 | -
enoyl-[acyl-carrier-protein] reductase (NADPH) (n-C12:0) | H+ + trans-Dodec-2-enoyl-[acyl-carrier protein] + NADPH → NADP+ + Dodecanoyl-ACP (n-C12:0ACP) | cytosol | 2.3.1.86 | ECNA114_1480 | -
enoyl-[acyl-carrier-protein] reductase (NADPH) (n-C10:0) | H+ + trans-Dec-2-enoyl-[acyl-carrier protein] + NADPH → NADP+ + Decanoyl-ACP (n-C10:0ACP) | cytosol | 2.3.1.86 | ECNA114_1480 | -
trans-2-decenoyl-ACP isomerase | trans-Dec-2-enoyl-[acyl-carrier protein] ⇌ cis-dec-3-enoyl-[acyl-carrier protein] (n-C10:1) | cytosol | - | ECNA114_1032 | -
3-oxoacyl-[acyl-carrier-protein] synthase (n-C12:1) | H+ + Malonyl-[acyl-carrier protein] + cis-dec-3-enoyl-[acyl-carrier protein] (n-C10:1) → acyl carrier protein + CO2 + 3-oxo-cis-dodec-5-enoyl-[acyl-carrier protein] | cytosol | 2.3.1.41 | ECNA114_2414 | -
3-oxoacyl-[acyl-carrier-protein] reductase (n-C12:1) | H+ + NADPH + 3-oxo-cis-dodec-5-enoyl-[acyl-carrier protein] → NADP+ + (R)-3-hydroxy-cis-dodec-5-enoyl-[acyl-carrier protein] | cytosol | 1.1.1.100 | ECNA114_1150 | -
3-hydroxyacyl-[acyl-carrier-protein] dehydratase (n-C12:1) | (R)-3-hydroxy-cis-dodec-5-enoyl-[acyl-carrier protein] → H2O + trans-3-cis-5-dodecenoyl-[acyl-carrier protein] | cytosol | 4.2.1.61 | ECNA114_0170 or ECNA114_1032 | -
enoyl-[acyl-carrier-protein] reductase (NADH) (n-C12:1) | trans-3-cis-5-dodecenoyl-[acyl-carrier protein] + H+ + NADH → cis-dodec-5-enoyl-[acyl-carrier protein] (n-C12:1) + NAD+ | cytosol | 1.3.1.9 | ECNA114_1480 | -
3-oxoacyl-[acyl-carrier-protein] synthase (n-C14:1) | H+ + Malonyl-[acyl-carrier protein] + cis-dodec-5-enoyl-[acyl-carrier protein] (n-C12:1) → 3-oxo-cis-myristol-7-eoyl-[acyl-carrier protein] + acyl carrier protein + CO2 | cytosol | 2.3.1.41 | ECNA114_2414 | -
3-oxoacyl-[acyl-carrier-protein] reductase (n-C14:1) | H+ + NADPH + 3-oxo-cis-myristol-7-eoyl-[acyl-carrier protein] → NADP+ + (R)-3-hydroxy-cis-myristol-7-eoyl-[acyl-carrier protein] | cytosol | 1.1.1.100 | ECNA114_1150 | -
3-hydroxyacyl-[acyl-carrier-protein] dehydratase (n-C14:1) | (R)-3-hydroxy-cis-myristol-7-eoyl-[acyl-carrier protein] → trans-3-cis-7-myristoleoyl-[acyl-carrier protein] + H2O | cytosol | 4.2.1.61 | ECNA114_1032 or ECNA114_0170 | -
enoyl-[acyl-carrier-protein] reductase (NADH) (n-C14:1) | H+ + NADH + trans-3-cis-7-myristoleoyl-[acyl-carrier protein] → cis-tetradec-7-enoyl-[acyl-carrier protein] (n-C14:1) + NAD+ | cytosol | 1.3.1.9 | ECNA114_1480 | -
enoyl-[acyl-carrier-protein] reductase (NADPH) (n-C14:1) | H+ + NADPH + trans-3-cis-7-myristoleoyl-[acyl-carrier protein] → NADP+ + cis-tetradec-7-enoyl-[acyl-carrier protein] (n-C14:1) | cytosol | 1.3.1.10 | ECNA114_1480 | -
enoyl-[acyl-carrier-protein] reductase (NADPH) (n-C12:1) | trans-3-cis-5-dodecenoyl-[acyl-carrier protein] + H+ + NADPH → NADP+ + cis-dodec-5-enoyl-[acyl-carrier protein] (n-C12:1) | cytosol | 1.3.1.10 | ECNA114_1480 | -
enoyl-[acyl-carrier-protein] reductase (NADPH) (n-C8:0) | H+ + NADPH + trans-Oct-2-enoyl-[acyl-carrier protein] → NADP+ + Octanoyl-ACP (n-C8:0ACP) | cytosol | 2.3.1.86 | ECNA114_1480 | -
enoyl-[acyl-carrier-protein] reductase (NADPH) (n-C6:0) | H+ + NADPH + trans-Hex-2-enoyl-[acyl-carrier protein] → NADP+ + Hexanoyl-ACP (n-C6:0ACP) | cytosol | 2.3.1.86 | ECNA114_1480 | -
enoyl-[acyl-carrier-protein] reductase (NADPH) (n-C4:0) | H+ + But-2-enoyl-[acyl-carrier protein] + NADPH → NADP+ + Butyryl-ACP (n-C4:0ACP) | cytosol | 2.3.1.86 | ECNA114_1480 | -
D-alanine-D-alanine ligase (reversible) | ATP + 2 D-Alanine ⇌ Phosphate + H+ + D-Alanyl-D-alanine + ADP | cytosol | 6.3.2.4 | ECNA114_0356 or ECNA114_0085 | -
UDP-N-acetylmuramoyl-L-alanyl-D-glutamyl-meso-2,6-diaminopimeloyl-D-alanyl-D-alanine synthetase | ATP + D-Alanyl-D-alanine + UDP-N-acetylmuramoyl-L-alanyl-D-gamma-glutamyl-meso-2,6-diaminopimelate → Phosphate + H+ + ADP + UDP-N-acetylmuramoyl-L-alanyl-D-glutamyl-meso-2,6-diaminopimeloyl-D-alanyl-D-alanine | cytosol | 6.3.2.10 | ECNA114_0079 | -
phospho-N-acetylmuramoyl-pentapeptide-transferase (meso-2,6-diaminopimelate) | Undecaprenyl phosphate + UDP-N-acetylmuramoyl-L-alanyl-D-glutamyl-meso-2,6-diaminopimeloyl-D-alanyl-D-alanine → UMP + Undecaprenyl-diphospho-N-acetylmuramoyl-L-alanyl-D-glutamyl-meso-2,6-diaminopimeloyl-D-alanyl-D-alanine | cytosol | 2.7.8.13 | ECNA114_0080 | -
UDP-N-acetylglucosamine-N-acetylmuramyl-(pentapeptide)pyrophosphoryl-undecaprenol N-acetylglucosamine transferase | UDP-N-acetyl-D-glucosamine + Undecaprenyl-diphospho-N-acetylmuramoyl-L-alanyl-D-glutamyl-meso-2,6-diaminopimeloyl-D-alanyl-D-alanine → H+ + Undecaprenyl-diphospho-N-acetylmuramoyl-(N-acetylglucosamine)-L-ala-D-glu-meso-2,6-diaminopimeloyl-D-ala-D-ala + UDP | cytosol | 2.4.1.227 | ECNA114_0083 | -
Ethanolamine ammonia-lyase | Ethanolamine → Ammonium + Acetaldehyde | cytosol | 4.3.1.7 | ECNA114_2515 and ECNA114_2516 | -
fatty-acid-CoA ligase (decanoate transport via vectoral Co-A coupling) | Decanoate (n-C10:0) [periplasm] + ATP [cytosol] + H+ [periplasm] + CoA [cytosol] → AMP [cytosol] + H+ [cytosol] + Diphosphate [cytosol] + Decanoyl-CoA (n-C10:0CoA) [cytosol] | several | - | ECNA114_1851 or ECNA114_1748 | -
fatty-acid-CoA thioesterase (decanoate) | H2O + Decanoyl-CoA (n-C10:0CoA) → H+ + CoA + Decanoate (n-C10:0) | cytosol | 3.1.2.2 | ECNA114_0431 | -
fatty-acid-CoA ligase (dodecanoate transport via vectoral Co-A coupling) | ATP [cytosol] + H+ [periplasm] + Dodecanoate (n-C12:0) [periplasm] + CoA [cytosol] → AMP [cytosol] + Diphosphate [cytosol] + H+ [cytosol] + Dodecanoyl-CoA (n-C12:0CoA) [cytosol] | several | - | ECNA114_1748 or ECNA114_1851 | -
fatty-acid-CoA thioesterase (dodecanoate) | H2O + Dodecanoyl-CoA (n-C12:0CoA) → H+ + Dodecanoate (n-C12:0) + CoA | cytosol | 3.1.2.2 | ECNA114_0431 | -
fatty-acid-CoA ligase (tetradecanoate transport via vectoral Co-A coupling) | tetradecanoate (n-C14:0) [periplasm] + ATP [cytosol] + H+ [periplasm] + CoA [cytosol] → AMP [cytosol] + H+ [cytosol] + Diphosphate [cytosol] + Tetradecanoyl-CoA (n-C14:0CoA) [cytosol] | several | - | ECNA114_1748 or ECNA114_1851 | -
fatty-acid-CoA thioesterase (tetradecanoate) | H2O + Tetradecanoyl-CoA (n-C14:0CoA) → H+ + tetradecanoate (n-C14:0) + CoA | cytosol | 3.1.2.2 | ECNA114_0431 | -
fatty-acid-CoA ligase (tetradecenoate transport via vectoral Co-A coupling) | ATP [cytosol] + tetradecenoate (n-C14:1) [periplasm] + H+ [periplasm] + CoA [cytosol] → AMP [cytosol] + Diphosphate [cytosol] + Tetradecenoyl-CoA (n-C14:1CoA) [cytosol] + H+ [cytosol] | several | - | ECNA114_1748 or ECNA114_1851 | -
fatty-acid-CoA thioesterase (tetradecenoate) | Tetradecenoyl-CoA (n-C14:1CoA) + H2O → H+ + CoA + tetradecenoate (n-C14:1) | cytosol | - | ECNA114_0431 | -
fatty-acid-CoA ligase (hexadecanoate transport via vectoral Co-A coupling) | ATP [cytosol] + H+ [periplasm] + Hexadecanoate (n-C16:0) [periplasm] + CoA [cytosol] → AMP [cytosol] + H+ [cytosol] + Diphosphate [cytosol] + Palmitoyl-CoA (n-C16:0CoA) [cytosol] | several | - | ECNA114_1748 or ECNA114_1851 | -
fatty-acid-CoA thioesterase (hexadecanoate) | H2O + Palmitoyl-CoA (n-C16:0CoA) → Hexadecanoate (n-C16:0) + H+ + CoA | cytosol | 3.1.2.2, 3.1.2.22 | ECNA114_0431 | -
fatty-acid-CoA ligase (hexadecenoate transport via vectoral Co-A coupling) | ATP [cytosol] + Hexadecenoate (n-C16:1) [periplasm] + H+ [periplasm] + CoA [cytosol] → Hexadecenoyl-CoA (n-C16:1CoA) [cytosol] + AMP [cytosol] + Diphosphate [cytosol] + H+ [cytosol] | several | - | ECNA114_1851 or ECNA114_1748 | -
fatty-acid-CoA thioesterase (hexadecenoate) | Hexadecenoyl-CoA (n-C16:1CoA) + H2O → H+ + CoA + Hexadecenoate (n-C16:1) | cytosol | - | ECNA114_0431 | -
fatty-acid-CoA ligase (octadecanoate transport via vectoral Co-A coupling) | ATP [cytosol] + H+ [periplasm] + CoA [cytosol] + octadecanoate (n-C18:0) [periplasm] → AMP [cytosol] + H+ [cytosol] + Diphosphate [cytosol] + Stearoyl-CoA (n-C18:0CoA) [cytosol] | several | - | ECNA114_1748 or ECNA114_1851 | -
fatty-acid-CoA thioesterase (octadecanoate) | H2O + Stearoyl-CoA (n-C18:0CoA) → H+ + octadecanoate (n-C18:0) + CoA | cytosol | 3.1.2.2 | ECNA114_0431 | -
fatty-acid-CoA ligase (octadecenoate transport via vectoral Co-A coupling) | ATP [cytosol] + H+ [periplasm] + octadecenoate (n-C18:1) [periplasm] + CoA [cytosol] → AMP [cytosol] + Diphosphate [cytosol] + H+ [cytosol] + Octadecenoyl-CoA (n-C18:1CoA) [cytosol] | several | - | ECNA114_1851 or ECNA114_1748 | -
fatty-acid-CoA thioesterase (octadecenoate) | Octadecenoyl-CoA (n-C18:1CoA) + H2O → H+ + CoA + octadecenoate (n-C18:1) | cytosol | - | ECNA114_0431 | -
fatty-acid-CoA ligase (hexanoate transport via vectoral Co-A coupling) | ATP [cytosol] + H+ [periplasm] + CoA [cytosol] + Hexanoate (n-C6:0) [periplasm] → AMP [cytosol] + Diphosphate [cytosol] + H+ [cytosol] + Hexanoyl-CoA (n-C6:0CoA) [cytosol] | several | - | ECNA114_1851 or ECNA114_1748 | -
fatty-acid-CoA thioesterase (hexanoate) | H2O + Hexanoyl-CoA (n-C6:0CoA) → Hexanoate (n-C6:0) + H+ + CoA | cytosol | - | ECNA114_0431 | -
fatty-acid-CoA ligase (octanoate transport via vectoral Co-A coupling) | ATP [cytosol] + H+ [periplasm] + CoA [cytosol] + octanoate (n-C8:0) [periplasm] → AMP [cytosol] + Diphosphate [cytosol] + Octanoyl-CoA (n-C8:0CoA) [cytosol] + H+ [cytosol] | several | - | ECNA114_1851 or ECNA114_1748 | -
fatty-acid-CoA thioesterase (octanoate) | Octanoyl-CoA (n-C8:0CoA) + H2O → octanoate (n-C8:0) + H+ + CoA | cytosol | - | ECNA114_0431 | -
glucosamine-1-phosphate N-acetyltransferase | D-Glucosamine 1-phosphate + Acetyl-CoA → H+ + CoA + N-Acetyl-D-glucosamine 1-phosphate | cytosol | 2.3.1.157, 2.3.1.4 | ECNA114_3879 | -
UDP-N-acetylglucosamine diphosphorylase | H+ + UTP + N-Acetyl-D-glucosamine 1-phosphate → UDP-N-acetyl-D-glucosamine + Diphosphate | cytosol | 2.7.7.23 | ECNA114_3879 | -
UDP-N-acetylglucosamine:undecaprenylphosphate N-acetylglucosamine -1-phosphate transferase | UDP-N-acetyl-D-glucosamine + Undecaprenyl phosphate → UMP + Undecaprenyl diphospho N-acetyl-glucosamine | cytosol | - | ECNA114_3922 | -
UDP-N-acetyl-D-mannosaminuronic acid transferase | Undecaprenyl diphospho N-acetyl-glucosamine + UDP-N-acetyl-D-mannosaminouronate → H+ + Undecaprenyl-diphospho-N-acetylglucosamine-N-acetylmannosaminuronate + UDP | cytosol | 2.4.1.180 | ECNA114_3933 | -
dTDP-N-4-acetamido-4,6-dideoxy-D-galactose transferase | Undecaprenyl-diphospho-N-acetylglucosamine-N-acetylmannosaminuronate + dTDP-4-acetamido-4,6-dideoxy-D-galactose → dTDP + H+ + Undecaprenyl-diphospho N-acetylglucosamine-N-acetylmannosaminuronate-N-acetamido-4,6-dideoxy-D-galactose | cytosol | 2.4.1.325 | ECNA114_3931 | -
UDP-N-acetylglucosamine 2-epimerase | UDP-N-acetyl-D-glucosamine ⇌ UDP-N-acetyl-D-mannosamine | cytosol | 5.1.3.14 | ECNA114_3924 | -
UDP-N-acetyl-D-mannosamine oxidoreductase | UDP-N-acetyl-D-mannosamine + H2O + 2 NAD+ → 3 H+ + UDP-N-acetyl-D-mannosaminouronate + 2 NADH | cytosol | 1.1.1.336 | ECNA114_3925 | -
UDP-N-acetylglucosamine 1-carboxyvinyltransferase | UDP-N-acetyl-D-glucosamine + Phosphoenolpyruvate → Phosphate + UDP-N-acetyl-3-O-(1-carboxyvinyl)-D-glucosamine | cytosol | 2.5.1.7 | ECNA114_3268 | -
UDP-N-acetylenolpyruvoylglucosamine reductase | H+ + NADPH + UDP-N-acetyl-3-O-(1-carboxyvinyl)-D-glucosamine → NADP+ + UDP-N-acetylmuramate | cytosol | 1.3.1.98 | - | -
UDP-N-acetylmuramoyl-L-alanine synthetase | ATP + L-Alanine + UDP-N-acetylmuramate → Phosphate + H+ + UDP-N-acetylmuramoyl-L-alanine + ADP | cytosol | 6.3.2.8 | ECNA114_0084 | -
UDP-N-acetylmuramoyl-L-alanyl-D-glutamate synthetase | UDP-N-acetylmuramoyl-L-alanine + ATP + D-Glutamate → UDP-N-acetylmuramoyl-L-alanyl-D-glutamate + Phosphate + H+ + ADP | cytosol | 6.3.2.9 | ECNA114_0081 | -
UDP-N-acetylmuramoyl-L-alanyl-D-glutamyl-meso-2,6-diaminopimelate synthetase | UDP-N-acetylmuramoyl-L-alanyl-D-glutamate + ATP + meso-2,6-Diaminoheptanedioate → Phosphate + H+ + UDP-N-acetylmuramoyl-L-alanyl-D-gamma-glutamyl-meso-2,6-diaminopimelate + ADP | cytosol | 6.3.2.13 | ECNA114_0078 | -
glucose-1-phosphate thymidylyltransferase | dTTP + H+ + D-Glucose 1-phosphate → dTDPglucose + Diphosphate | cytosol | 2.7.7.24 | ECNA114_2137 or ECNA114_3927 | -
dTDPglucose 4,6-dehydratase | dTDPglucose → dTDP-4-dehydro-6-deoxy-D-glucose + H2O | cytosol | 4.2.1.46 | ECNA114_3926 or ECNA114_2139 | -
dTDP-4-amino-4,6-dideoxy-D-glucose transaminase | L-Glutamate + dTDP-4-dehydro-6-deoxy-D-glucose → dTDP-4-amino-4,6-dideoxy-D-galactose + 2-Oxoglutarate | cytosol | 2.6.1.59 | ECNA114_3929 | -
dTDP-4-amino-4,6-dideoxy-D-glucose acetyltransferase | dTDP-4-amino-4,6-dideoxy-D-galactose + Acetyl-CoA → H+ + CoA + dTDP-4-acetamido-4,6-dideoxy-D-galactose | cytosol | 2.3.1.210 | ECNA114_3928 | -
dTDP 4 dehydrorhamnose 3 5 epimerase | dTDP-4-dehydro-6-deoxy-D-glucose → dTDP-4-dehydro-6-deoxy-L-mannose | cytosol | 5.1.3.13 | ECNA114_2136 | -
dTDP-4-dehydrorhamnose reductase | dTDP-4-dehydro-6-deoxy-L-mannose + H+ + NADPH → NADP+ + dTDP-L-rhamnose | cytosol | 1.1.1.133 | ECNA114_2138 | -
UTP-glucose-1-phosphate uridylyltransferase (irreversible) | H+ + D-Glucose 1-phosphate + UTP → Diphosphate + UDPglucose | cytosol | 2.7.7.64, 2.7.7.9 | ECNA114_1406 | -
UDPglucose 6-dehydrogenase | H2O + UDPglucose + 2 NAD+ → 3 H+ + 2 NADH + UDP-D-glucuronate | cytosol | 1.1.1.22 | ECNA114_0878 | -
glutamine-fructose-6-phosphate transaminase | L-Glutamine + D-Fructose 6-phosphate → L-Glutamate + D-Glucosamine 6-phosphate | cytosol | 2.6.1.16 | ECNA114_3878 | -
phosphoglucosamine mutase | D-Glucosamine 1-phosphate ⇌ D-Glucosamine 6-phosphate | cytosol | 5.4.2.10 | ECNA114_3255 | -
glutamate racemase | D-Glutamate ⇌ L-Glutamate | cytosol | 5.1.1.3 | ECNA114_4109 | -
myo-inositol 1-phosphatase | H2O + 1D-myo-Inositol 1-phosphate → Phosphate + myo-Inositol | cytosol | 3.1.3.25 | ECNA114_2612 | -
undecaprenyl-diphosphatase | H2O + Undecaprenyl diphosphate → Phosphate + H+ + Undecaprenyl phosphate | cytosol | - | ECNA114_0783 or ECNA114_1469 or ECNA114_3150 | -
Undecaprenyl phosphate 4-amino-4-deoxy L-arabinose synthase | uridine 5''-diphospho-{beta}-4-deoxy-4-amino-L-arabinose + Undecaprenyl phosphate → undecaprenyl phosphate-4-amino-4-deoxy-L-arabinose + UDP | cytosol | - | ECNA114_2347 | -
undecaprenyl-diphosphatase (periplasm) | H2O + Undecaprenyl diphosphate → H+ + Phosphate + Undecaprenyl phosphate | periplasm | - | ECNA114_1469 or ECNA114_3150 or ECNA114_0783 | -
GDP-4-dehydro-6-deoxy-D-mannose epimerase | GDP-4-dehydro-6-deoxy-D-mannose → GDP-4-oxo-L-fucose | cytosol | 5 | ECNA114_2150 | -
GDP-4-oxo-L-fucose reductase | H+ + GDP-4-oxo-L-fucose + NADPH → NADP+ + GDP-L-fucose | cytosol | 1.1.1.271 | ECNA114_2150 | -
GDP-mannose mannosyl hydrolase | GDP-D-mannose + H2O → GDP + H+ + D-Mannose | cytosol | - | ECNA114_2149 | -
GDP-mannose phyrophosphatase | H2O + GDP-D-mannose → 2 H+ + D-Mannose 1-phosphate + GMP | cytosol | 3.6.1.-, 3.6.1.21 | ECNA114_2533 | -
mannose-1-phosphate guanylyltransferase (GDP) | H+ + D-Mannose 1-phosphate + GDP → Phosphate + GDP-D-mannose | cytosol | 2.7.7.22 | ECNA114_2147 | -
GDP-D-mannose dehydratase | GDP-D-mannose → H2O + GDP-4-dehydro-6-deoxy-D-mannose | cytosol | 4.2.1.47 | ECNA114_2151 | -

Subsystem: Cell Envelope Biosynthesis